Glycerolipid metabolism in Lacticaseibacillus casei LOCK919
Subsystem of Lactobacillus casei LOCK919 (Tjmoutinho/Lactobacillus), a genome-scale metabolic model of Lacticaseibacillus casei LOCK919. It holds 3 reactions and 5 genes.
The model file names no subsystems; reactions are grouped by the subsystem or pathway that their identifiers have in BiGG, VMH, KEGG or MetaCyc, so a group may be only a fragment of its pathway.

reaction | equation | compartment | EC | gene rule | PMID
rxn00762_c: glycerol:NAD+ 2-oxidoreductase | NAD + Glycerol <=> NADH + H+ + Glycerone | cytosol | 1.1.1.6 | 1318635_._3_._peg_._3082 or 1318635_._3_._peg_._3082 | -
rxn00615_c: ATP:glycerol 3-phosphotransferase | ATP + Glycerol <=> ADP + H+ + Glycerol-3-phosphate | cytosol | 2.7.1.30 | 1318635_._3_._peg_._2808 or 1318635_._3_._peg_._760 | -
rxn00763_c: Glycerol:NAD+ oxidoreductase | NAD + Glycerol <=> NADH + H+ + D-Glyceraldehyde | cytosol | 1.1.1.-, 1.1.1.1, 1.1.1.21 | 1318635_._3_._peg_._2342 or 1318635_._3_._peg_._873 | -

Genes: 1318635_._3_._peg_._3082, 1318635_._3_._peg_._2808, 1318635_._3_._peg_._760, 1318635_._3_._peg_._2342, 1318635_._3_._peg_._873